One subsystem of BOFsensitivity_PA (jdtibochab/sensitivityAnalysis), a genome-scale metabolic model of an organism or community that the file does not name: 359 reactions and 36 genes (part 3 of 4).

176. 1,2-diacyl-sn-glycerol acylhydrolase (18:1(11Z)/18:1(11Z)), EC 3.1.1.3
   1,2-Diacyl-sn-glycerol (1,2-di-(11Z)-octadecenoyl, 18:1(11Z)/18:1(11Z)) + H2O → H+ + 1-monoacylglycerol (18:1(11Z)) + octadecenoate (18:1(11Z))  (cytosol)
   Genes: genemark_Scaffold_1035-abinit-gene-0.23
   KEGG R02687

177. 1-acylglycerol acylhydrolase (18:1(11Z)), EC 3.1.1.23
   H2O + 1-monoacylglycerol (18:1(11Z)) → Glycerol + H+ + octadecenoate (18:1(11Z))  (cytosol)
   Genes: genemark_Scaffold_335-abinit-gene-0.8
   KEGG R01351

178. diacylglycerol kinase (18:1(11Z)/18:1(11Z)), EC 2.7.1.107
   1,2-Diacyl-sn-glycerol (1,2-di-(11Z)-octadecenoyl, 18:1(11Z)/18:1(11Z)) + ATP → ADP + H+ + 1-(11Z)-octadecenoyl,2-(11Z)-octadecenoyl-sn-glycerol 3-phosphate  (cytosol)
   Genes: (maker_Scaffold_1614-snap-gene-0.26) or (maker_Scaffold_1527-augustus-gene-0.24)
   KEGG R02240

179. phosphatidate phosphatase (18:1(11Z)/18:1(11Z)), EC 3.1.3.4
   H2O + 1-(11Z)-octadecenoyl,2-(11Z)-octadecenoyl-sn-glycerol 3-phosphate → 1,2-Diacyl-sn-glycerol (1,2-di-(11Z)-octadecenoyl, 18:1(11Z)/18:1(11Z)) + Phosphate  (cytosol)
   Genes: (maker_Scaffold_1521-augustus-gene-0.24) or (maker_Scaffold_1571-augustus-gene-0.57)
   KEGG R02239

180. phospholipid: diacylglycerol acyltransferase (16:0), EC 2.3.1.158
   1,2-Diacyl-sn-glycerol (1,2-di-(11Z)-octadecenoyl, 18:1(11Z)/18:1(11Z)) + 1-(11Z)-octadecenoyl,2-hexadecanoyl-sn-glycerol 3-phosphate → 1-octadec-11-enoyl-sn-glycerol 3-phosphate + Triacylglycerol (18:1(11Z)/18:1(11Z)/16:0)  (cytosol)
   Genes: maker_Scaffold_112-augustus-gene-0.87
   KEGG R05333

181. 1-octadec-11-enoyl-sn-glycerol 3-phosphate O-acyltransferase (n-C16:0) (CoA substrate), EC 2.3.1.51
   1-octadec-11-enoyl-sn-glycerol 3-phosphate + Palmitoyl-CoA (n-C16:0CoA) → CoA + 1-(11Z)-octadecenoyl,2-hexadecanoyl-sn-glycerol 3-phosphate  (cytosol)
   Genes: maker_Scaffold_3256-snap-gene-0.9
   KEGG R02241

182. phospholipid: diacylglycerol acyltransferase (16:0), EC 2.3.1.158
   1,2-Diacyl-sn-glycerol (1-hexadecanoyl,2-(11Z)-octadecenoyl, 16:0/18:1(11Z)) + 1-(11Z)-octadecenoyl,2-hexadecanoyl-sn-glycerol 3-phosphate → 1-octadec-11-enoyl-sn-glycerol 3-phosphate + Triacylglycerol (16:0/18:1(11Z)/16:0)  (cytosol)
   Genes: maker_Scaffold_112-augustus-gene-0.87
   KEGG R05333

183. 1-octadec-11-enoyl-sn-glycerol 3-phosphate O-acyltransferase ((11Z)-C18:1) (CoA substrate), EC 2.3.1.51
   1-octadec-11-enoyl-sn-glycerol 3-phosphate + (11Z)-octadecenoyl-coa → CoA + 1-(11Z)-octadecenoyl,2-(11Z)-octadecenoyl-sn-glycerol 3-phosphate  (cytosol)
   Genes: maker_Scaffold_3256-snap-gene-0.9
   KEGG R02241

184. phospholipid: diacylglycerol acyltransferase (18:1(11Z)), EC 2.3.1.158
   1,2-Diacyl-sn-glycerol (1-hexadecanoyl,2-(11Z)-octadecenoyl, 16:0/18:1(11Z)) + 1-(11Z)-octadecenoyl,2-(11Z)-octadecenoyl-sn-glycerol 3-phosphate → 1-octadec-11-enoyl-sn-glycerol 3-phosphate + Triacylglycerol (16:0/18:1(11Z)/18:1(11Z))  (cytosol)
   Genes: maker_Scaffold_112-augustus-gene-0.87
   KEGG R05333

185. 1-octadec-11-enoyl-sn-glycerol 3-phosphate O-acyltransferase ((9Z)-C18:1) (CoA substrate), EC 2.3.1.51
   1-octadec-11-enoyl-sn-glycerol 3-phosphate + (9Z)-octadecenoyl-coa → CoA + 1-(11Z)-octadecenoyl,2-(9Z)-octadecenoyl-sn-glycerol 3-phosphate  (cytosol)
   Genes: maker_Scaffold_3256-snap-gene-0.9
   KEGG R02241

186. phosphatidate phosphatase (18:1(11Z)/18:1(9Z)), EC 3.1.3.4
   H2O + 1-(11Z)-octadecenoyl,2-(9Z)-octadecenoyl-sn-glycerol 3-phosphate → 1,2-Diacyl-sn-glycerol (1-(11Z)-octadecenoyl,2-(9Z)-octadecenoyl, 18:1(11Z)/18:1(9Z)) + Phosphate  (cytosol)
   Genes: (maker_Scaffold_1521-augustus-gene-0.24) or (maker_Scaffold_1571-augustus-gene-0.57)
   KEGG R02239

187. acyl-CoA: diacylglycerol acyltransferase (16:0), EC 2.3.1.20
   1,2-Diacyl-sn-glycerol (1-(11Z)-octadecenoyl,2-(9Z)-octadecenoyl, 18:1(11Z)/18:1(9Z)) + Palmitoyl-CoA (n-C16:0CoA) → CoA + Triacylglycerol (18:1(11Z)/18:1(9Z)/16:0)  (cytosol)
   Genes: genemark_Scaffold_211-abinit-gene-0.14
   KEGG R02251

188. triacylglycerol acylhydrolase (18:1(11Z)/18:1(9Z)/16:0), EC 3.1.1.3
   H2O + Triacylglycerol (18:1(11Z)/18:1(9Z)/16:0) → 1,2-Diacyl-sn-glycerol (1-(11Z)-octadecenoyl,2-(9Z)-octadecenoyl, 18:1(11Z)/18:1(9Z)) + H+ + Hexadecanoate (n-C16:0)  (cytosol)
   Genes: (maker_Scaffold_256-augustus-gene-0.43) or (maker_Scaffold_327-snap-gene-0.105)
   KEGG R02250

189. acyl-CoA: diacylglycerol acyltransferase (18:0), EC 2.3.1.20
   1,2-Diacyl-sn-glycerol (1-(11Z)-octadecenoyl,2-(9Z)-octadecenoyl, 18:1(11Z)/18:1(9Z)) + octadecanoyl-coa → CoA + Triacylglycerol (18:1(11Z)/18:1(9Z)/18:0)  (cytosol)
   Genes: genemark_Scaffold_211-abinit-gene-0.14
   KEGG R02251

190. triacylglycerol acylhydrolase (18:1(11Z)/18:1(9Z)/18:0), EC 3.1.1.3
   H2O + Triacylglycerol (18:1(11Z)/18:1(9Z)/18:0) → 1,2-Diacyl-sn-glycerol (1-(11Z)-octadecenoyl,2-(9Z)-octadecenoyl, 18:1(11Z)/18:1(9Z)) + H+ + octadecanoate (n-C18:0)  (cytosol)
   Genes: (maker_Scaffold_256-augustus-gene-0.43) or (maker_Scaffold_327-snap-gene-0.105)
   KEGG R02250

191. acyl-CoA: diacylglycerol acyltransferase (18:1(11Z)), EC 2.3.1.20
   1,2-Diacyl-sn-glycerol (1-(11Z)-octadecenoyl,2-(9Z)-octadecenoyl, 18:1(11Z)/18:1(9Z)) + (11Z)-octadecenoyl-coa → CoA + Triacylglycerol (18:1(11Z)/18:1(9Z)/18:1(11Z))  (cytosol)
   Genes: genemark_Scaffold_211-abinit-gene-0.14
   KEGG R02251

192. triacylglycerol acylhydrolase (18:1(11Z)/18:1(9Z)/18:1(11Z)), EC 3.1.1.3
   H2O + Triacylglycerol (18:1(11Z)/18:1(9Z)/18:1(11Z)) → 1,2-Diacyl-sn-glycerol (1-(11Z)-octadecenoyl,2-(9Z)-octadecenoyl, 18:1(11Z)/18:1(9Z)) + H+ + octadecenoate (18:1(11Z))  (cytosol)
   Genes: (maker_Scaffold_256-augustus-gene-0.43) or (maker_Scaffold_327-snap-gene-0.105)
   KEGG R02250

193. acyl-CoA: diacylglycerol acyltransferase (18:1(9Z)), EC 2.3.1.20
   1,2-Diacyl-sn-glycerol (1-(11Z)-octadecenoyl,2-(9Z)-octadecenoyl, 18:1(11Z)/18:1(9Z)) + (9Z)-octadecenoyl-coa → CoA + Triacylglycerol (18:1(11Z)/18:1(9Z)/18:1(9Z))  (cytosol)
   Genes: genemark_Scaffold_211-abinit-gene-0.14
   KEGG R02251

194. triacylglycerol acylhydrolase (18:1(11Z)/18:1(9Z)/18:1(9Z)), EC 3.1.1.3
   H2O + Triacylglycerol (18:1(11Z)/18:1(9Z)/18:1(9Z)) → 1,2-Diacyl-sn-glycerol (1-(11Z)-octadecenoyl,2-(9Z)-octadecenoyl, 18:1(11Z)/18:1(9Z)) + H+ + octadecenoate (18:1(9Z))  (cytosol)
   Genes: (maker_Scaffold_256-augustus-gene-0.43) or (maker_Scaffold_327-snap-gene-0.105)
   KEGG R02250

195. acyl-CoA: diacylglycerol acyltransferase (18:3(5Z,9Z,12Z)), EC 2.3.1.20
   1,2-Diacyl-sn-glycerol (1-(11Z)-octadecenoyl,2-(9Z)-octadecenoyl, 18:1(11Z)/18:1(9Z)) + pinolenyl-coa → CoA + Triacylglycerol (18:1(11Z)/18:1(9Z)/18:3(5Z,9Z,12Z))  (cytosol)
   Genes: genemark_Scaffold_211-abinit-gene-0.14
   KEGG R02251

196. triacylglycerol acylhydrolase (18:1(11Z)/18:1(9Z)/18:3(5Z,9Z,12Z)), EC 3.1.1.3
   H2O + Triacylglycerol (18:1(11Z)/18:1(9Z)/18:3(5Z,9Z,12Z)) → 1,2-Diacyl-sn-glycerol (1-(11Z)-octadecenoyl,2-(9Z)-octadecenoyl, 18:1(11Z)/18:1(9Z)) + H+ + pinolenic acid (18:3(5Z,9Z,12Z))  (cytosol)
   Genes: (maker_Scaffold_256-augustus-gene-0.43) or (maker_Scaffold_327-snap-gene-0.105)
   KEGG R02250

197. acyl-CoA: diacylglycerol acyltransferase (18:4(5Z,9Z,12Z,15Z)), EC 2.3.1.20
   1,2-Diacyl-sn-glycerol (1-(11Z)-octadecenoyl,2-(9Z)-octadecenoyl, 18:1(11Z)/18:1(9Z)) + coniferonyl-coa → CoA + Triacylglycerol (18:1(11Z)/18:1(9Z)/18:4(5Z,9Z,12Z,15Z))  (cytosol)
   Genes: genemark_Scaffold_211-abinit-gene-0.14
   KEGG R02251

198. triacylglycerol acylhydrolase (18:1(11Z)/18:1(9Z)/18:4(5Z,9Z,12Z,15Z)), EC 3.1.1.3
   H2O + Triacylglycerol (18:1(11Z)/18:1(9Z)/18:4(5Z,9Z,12Z,15Z)) → 1,2-Diacyl-sn-glycerol (1-(11Z)-octadecenoyl,2-(9Z)-octadecenoyl, 18:1(11Z)/18:1(9Z)) + coniferonic acid (18:4(5Z,9Z,12Z,15Z))  (cytosol)
   Genes: (maker_Scaffold_256-augustus-gene-0.43) or (maker_Scaffold_327-snap-gene-0.105)
   KEGG R02250

199. betaine lipid synthase (3-amino-3-carboxypropyltransferase) (18:1(11Z)/18:1(9Z))
   1,2-Diacyl-sn-glycerol (1-(11Z)-octadecenoyl,2-(9Z)-octadecenoyl, 18:1(11Z)/18:1(9Z)) + S-Adenosyl-L-methionine → 5-Methylthioadenosine + diacylglycerolhomoserine (18:1(11Z)/18:1(9Z)) + H+  (cytosol)
   Genes: augustus_masked_Scaffold_79-abinit-gene-0.2

200. betaine lipid synthase (trimethylase) (18:1(11Z)/18:1(9Z))
   3 S-Adenosyl-L-methionine + diacylglycerolhomoserine (18:1(11Z)/18:1(9Z)) → 3 S-Adenosyl-L-homocysteine + diacylglyceryl-N,N,N-trimethylhomoserine (18:1(11Z)/18:1(9Z)) + 3 H+  (cytosol)
   Genes: augustus_masked_Scaffold_79-abinit-gene-0.2

201. oleate desaturase (18:1(11Z)/18:2(9Z,12Z)) (DGTS), EC 1.14.19.-
   diacylglyceryl-N,N,N-trimethylhomoserine (18:1(11Z)/18:1(9Z)) + 2 Reduced ferredoxin + 2 H+ + O2 → diacylglyceryl-N,N,N-trimethylhomoserine (18:1(11Z)/18:2(9Z,12Z)) + 2 Oxidized ferredoxin + 2 H2O  (cytosol)
   Genes: (maker_Scaffold_1346-augustus-gene-0.80) or (maker_Scaffold_89-augustus-gene-0.152)

202. delta5 desaturase (18:1(11Z)/18:3(5Z,9Z,12Z)) (DGTS), EC 1.14.19.-
   diacylglyceryl-N,N,N-trimethylhomoserine (18:1(11Z)/18:2(9Z,12Z)) + 2 Reduced ferredoxin + 2 H+ + O2 → diacylglyceryl-N,N,N-trimethylhomoserine (18:1(11Z)/18:3(5Z,9Z,12Z)) + 2 Oxidized ferredoxin + 2 H2O  (cytosol)
   Genes: (maker_Scaffold_1346-augustus-gene-0.80) or (maker_Scaffold_89-augustus-gene-0.152)

203. linoleate desaturase (18:1(11Z)/18:4(5Z,9Z,12Z,15Z)) (DGTS), EC 1.14.19.-
   diacylglyceryl-N,N,N-trimethylhomoserine (18:1(11Z)/18:3(5Z,9Z,12Z)) + 2 Reduced ferredoxin + 2 H+ + O2 → diacylglyceryl-N,N,N-trimethylhomoserine (18:1(11Z)/18:4(5Z,9Z,12Z,15Z)) + 2 Oxidized ferredoxin + 2 H2O  (cytosol)
   Genes: (maker_Scaffold_1346-augustus-gene-0.80) or (maker_Scaffold_89-augustus-gene-0.152)

204. 1,2-diacyl-sn-glycerol acylhydrolase (18:1(11Z)/18:1(9Z)), EC 3.1.1.3
   1,2-Diacyl-sn-glycerol (1-(11Z)-octadecenoyl,2-(9Z)-octadecenoyl, 18:1(11Z)/18:1(9Z)) + H2O → H+ + 1-monoacylglycerol (18:1(11Z)) + octadecenoate (18:1(9Z))  (cytosol)
   Genes: genemark_Scaffold_1035-abinit-gene-0.23
   KEGG R02687

205. diacylglycerol kinase (18:1(11Z)/18:1(9Z)), EC 2.7.1.107
   1,2-Diacyl-sn-glycerol (1-(11Z)-octadecenoyl,2-(9Z)-octadecenoyl, 18:1(11Z)/18:1(9Z)) + ATP → ADP + H+ + 1-(11Z)-octadecenoyl,2-(9Z)-octadecenoyl-sn-glycerol 3-phosphate  (cytosol)
   Genes: (maker_Scaffold_1614-snap-gene-0.26) or (maker_Scaffold_1527-augustus-gene-0.24)
   KEGG R02240

206. phospholipid: diacylglycerol acyltransferase (18:1(9Z)), EC 2.3.1.158
   1,2-Diacyl-sn-glycerol (1-hexadecanoyl,2-(11Z)-octadecenoyl, 16:0/18:1(11Z)) + 1-(11Z)-octadecenoyl,2-(9Z)-octadecenoyl-sn-glycerol 3-phosphate → 1-octadec-11-enoyl-sn-glycerol 3-phosphate + Triacylglycerol (16:0/18:1(11Z)/18:1(9Z))  (cytosol)
   Genes: maker_Scaffold_112-augustus-gene-0.87
   KEGG R05333

207. phospholipid: diacylglycerol acyltransferase (18:1(9Z)), EC 2.3.1.158
   1,2-Diacyl-sn-glycerol (1-hexadecanoyl,2-(9Z)-octadecenoyl, 16:0/18:1(9Z)) + 1-(11Z)-octadecenoyl,2-(9Z)-octadecenoyl-sn-glycerol 3-phosphate → 1-octadec-11-enoyl-sn-glycerol 3-phosphate + Triacylglycerol (16:0/18:1(9Z)/18:1(9Z))  (cytosol)
   Genes: maker_Scaffold_112-augustus-gene-0.87
   KEGG R05333

208. phospholipid: diacylglycerol acyltransferase (18:1(9Z)), EC 2.3.1.158
   1,2-Diacyl-sn-glycerol (1-octadecanoyl,2-(9Z)-octadecenoyl, 18:0/18:1(9Z)) + 1-(11Z)-octadecenoyl,2-(9Z)-octadecenoyl-sn-glycerol 3-phosphate → 1-octadec-11-enoyl-sn-glycerol 3-phosphate + Triacylglycerol (18:0/18:1(9Z)/18:1(9Z))  (cytosol)
   Genes: maker_Scaffold_112-augustus-gene-0.87
   KEGG R05333

209. phospholipid: diacylglycerol acyltransferase (18:1(9Z)), EC 2.3.1.158
   1,2-Diacyl-sn-glycerol (1,2-di-(11Z)-octadecenoyl, 18:1(11Z)/18:1(11Z)) + 1-(11Z)-octadecenoyl,2-(9Z)-octadecenoyl-sn-glycerol 3-phosphate → 1-octadec-11-enoyl-sn-glycerol 3-phosphate + Triacylglycerol (18:1(11Z)/18:1(11Z)/18:1(9Z))  (cytosol)
   Genes: maker_Scaffold_112-augustus-gene-0.87
   KEGG R05333

210. phospholipid: diacylglycerol acyltransferase (18:1(9Z)), EC 2.3.1.158
   1,2-Diacyl-sn-glycerol (1-(11Z)-octadecenoyl,2-(9Z)-octadecenoyl, 18:1(11Z)/18:1(9Z)) + 1-(11Z)-octadecenoyl,2-(9Z)-octadecenoyl-sn-glycerol 3-phosphate → 1-octadec-11-enoyl-sn-glycerol 3-phosphate + Triacylglycerol (18:1(11Z)/18:1(9Z)/18:1(9Z))  (cytosol)
   Genes: maker_Scaffold_112-augustus-gene-0.87
   KEGG R05333

211. phospholipid: diacylglycerol acyltransferase (18:1(9Z)), EC 2.3.1.158
   1,2-Diacyl-sn-glycerol (1-(9Z)-octadecenoyl,2-(11Z)-octadecenoyl, 18:1(9Z)/18:1(11Z)) + 1-(11Z)-octadecenoyl,2-(9Z)-octadecenoyl-sn-glycerol 3-phosphate → 1-octadec-11-enoyl-sn-glycerol 3-phosphate + Triacylglycerol (18:1(9Z)/18:1(11Z)/18:1(9Z))  (cytosol)
   Genes: maker_Scaffold_112-augustus-gene-0.87
   KEGG R05333

212. triacylglycerol acylhydrolase (18:1(9Z)/18:1(11Z)/18:1(9Z)), EC 3.1.1.3
   H2O + Triacylglycerol (18:1(9Z)/18:1(11Z)/18:1(9Z)) → 1,2-Diacyl-sn-glycerol (1-(9Z)-octadecenoyl,2-(11Z)-octadecenoyl, 18:1(9Z)/18:1(11Z)) + H+ + octadecenoate (18:1(9Z))  (cytosol)
   Genes: (maker_Scaffold_256-augustus-gene-0.43) or (maker_Scaffold_327-snap-gene-0.105)
   KEGG R02250

213. acyl-CoA: diacylglycerol acyltransferase (16:0), EC 2.3.1.20
   1,2-Diacyl-sn-glycerol (1-(9Z)-octadecenoyl,2-(11Z)-octadecenoyl, 18:1(9Z)/18:1(11Z)) + Palmitoyl-CoA (n-C16:0CoA) → CoA + Triacylglycerol (18:1(9Z)/18:1(11Z)/16:0)  (cytosol)
   Genes: genemark_Scaffold_211-abinit-gene-0.14
   KEGG R02251

214. triacylglycerol acylhydrolase (18:1(9Z)/18:1(11Z)/16:0), EC 3.1.1.3
   H2O + Triacylglycerol (18:1(9Z)/18:1(11Z)/16:0) → 1,2-Diacyl-sn-glycerol (1-(9Z)-octadecenoyl,2-(11Z)-octadecenoyl, 18:1(9Z)/18:1(11Z)) + H+ + Hexadecanoate (n-C16:0)  (cytosol)
   Genes: (maker_Scaffold_256-augustus-gene-0.43) or (maker_Scaffold_327-snap-gene-0.105)
   KEGG R02250

215. acyl-CoA: diacylglycerol acyltransferase (18:0), EC 2.3.1.20
   1,2-Diacyl-sn-glycerol (1-(9Z)-octadecenoyl,2-(11Z)-octadecenoyl, 18:1(9Z)/18:1(11Z)) + octadecanoyl-coa → CoA + Triacylglycerol (18:1(9Z)/18:1(11Z)/18:0)  (cytosol)
   Genes: genemark_Scaffold_211-abinit-gene-0.14
   KEGG R02251

216. triacylglycerol acylhydrolase (18:1(9Z)/18:1(11Z)/18:0), EC 3.1.1.3
   H2O + Triacylglycerol (18:1(9Z)/18:1(11Z)/18:0) → 1,2-Diacyl-sn-glycerol (1-(9Z)-octadecenoyl,2-(11Z)-octadecenoyl, 18:1(9Z)/18:1(11Z)) + H+ + octadecanoate (n-C18:0)  (cytosol)
   Genes: (maker_Scaffold_256-augustus-gene-0.43) or (maker_Scaffold_327-snap-gene-0.105)
   KEGG R02250

217. acyl-CoA: diacylglycerol acyltransferase (18:1(11Z)), EC 2.3.1.20
   1,2-Diacyl-sn-glycerol (1-(9Z)-octadecenoyl,2-(11Z)-octadecenoyl, 18:1(9Z)/18:1(11Z)) + (11Z)-octadecenoyl-coa → CoA + Triacylglycerol (18:1(9Z)/18:1(11Z)/18:1(11Z))  (cytosol)
   Genes: genemark_Scaffold_211-abinit-gene-0.14
   KEGG R02251

218. triacylglycerol acylhydrolase (18:1(9Z)/18:1(11Z)/18:1(11Z)), EC 3.1.1.3
   H2O + Triacylglycerol (18:1(9Z)/18:1(11Z)/18:1(11Z)) → 1,2-Diacyl-sn-glycerol (1-(9Z)-octadecenoyl,2-(11Z)-octadecenoyl, 18:1(9Z)/18:1(11Z)) + H+ + octadecenoate (18:1(11Z))  (cytosol)
   Genes: (maker_Scaffold_256-augustus-gene-0.43) or (maker_Scaffold_327-snap-gene-0.105)
   KEGG R02250

219. acyl-CoA: diacylglycerol acyltransferase (18:1(9Z)), EC 2.3.1.20
   1,2-Diacyl-sn-glycerol (1-(9Z)-octadecenoyl,2-(11Z)-octadecenoyl, 18:1(9Z)/18:1(11Z)) + (9Z)-octadecenoyl-coa → CoA + Triacylglycerol (18:1(9Z)/18:1(11Z)/18:1(9Z))  (cytosol)
   Genes: genemark_Scaffold_211-abinit-gene-0.14
   KEGG R02251

220. acyl-CoA: diacylglycerol acyltransferase (18:3(5Z,9Z,12Z)), EC 2.3.1.20
   1,2-Diacyl-sn-glycerol (1-(9Z)-octadecenoyl,2-(11Z)-octadecenoyl, 18:1(9Z)/18:1(11Z)) + pinolenyl-coa → CoA + Triacylglycerol (18:1(9Z)/18:1(11Z)/18:3(5Z,9Z,12Z))  (cytosol)
   Genes: genemark_Scaffold_211-abinit-gene-0.14
   KEGG R02251

221. triacylglycerol acylhydrolase (18:1(9Z)/18:1(11Z)/18:3(5Z,9Z,12Z)), EC 3.1.1.3
   H2O + Triacylglycerol (18:1(9Z)/18:1(11Z)/18:3(5Z,9Z,12Z)) → 1,2-Diacyl-sn-glycerol (1-(9Z)-octadecenoyl,2-(11Z)-octadecenoyl, 18:1(9Z)/18:1(11Z)) + H+ + pinolenic acid (18:3(5Z,9Z,12Z))  (cytosol)
   Genes: (maker_Scaffold_256-augustus-gene-0.43) or (maker_Scaffold_327-snap-gene-0.105)
   KEGG R02250

222. acyl-CoA: diacylglycerol acyltransferase (18:4(5Z,9Z,12Z,15Z)), EC 2.3.1.20
   1,2-Diacyl-sn-glycerol (1-(9Z)-octadecenoyl,2-(11Z)-octadecenoyl, 18:1(9Z)/18:1(11Z)) + coniferonyl-coa → CoA + Triacylglycerol (18:1(9Z)/18:1(11Z)/18:4(5Z,9Z,12Z,15Z))  (cytosol)
   Genes: genemark_Scaffold_211-abinit-gene-0.14
   KEGG R02251

223. triacylglycerol acylhydrolase (18:1(9Z)/18:1(11Z)/18:4(5Z,9Z,12Z,15Z)), EC 3.1.1.3
   H2O + Triacylglycerol (18:1(9Z)/18:1(11Z)/18:4(5Z,9Z,12Z,15Z)) → 1,2-Diacyl-sn-glycerol (1-(9Z)-octadecenoyl,2-(11Z)-octadecenoyl, 18:1(9Z)/18:1(11Z)) + coniferonic acid (18:4(5Z,9Z,12Z,15Z))  (cytosol)
   Genes: (maker_Scaffold_256-augustus-gene-0.43) or (maker_Scaffold_327-snap-gene-0.105)
   KEGG R02250

224. betaine lipid synthase (3-amino-3-carboxypropyltransferase) (18:1(9Z)/18:1(11Z))
   1,2-Diacyl-sn-glycerol (1-(9Z)-octadecenoyl,2-(11Z)-octadecenoyl, 18:1(9Z)/18:1(11Z)) + S-Adenosyl-L-methionine → 5-Methylthioadenosine + diacylglycerolhomoserine (18:1(9Z)/18:1(11Z)) + H+  (cytosol)
   Genes: augustus_masked_Scaffold_79-abinit-gene-0.2

225. betaine lipid synthase (trimethylase) (18:1(9Z)/18:1(11Z))
   3 S-Adenosyl-L-methionine + diacylglycerolhomoserine (18:1(9Z)/18:1(11Z)) → 3 S-Adenosyl-L-homocysteine + diacylglyceryl-N,N,N-trimethylhomoserine (18:1(9Z)/18:1(11Z)) + 3 H+  (cytosol)
   Genes: augustus_masked_Scaffold_79-abinit-gene-0.2

226. oleate desaturase (18:2(9Z,12Z)/18:1(11Z)), EC 1.14.19.-
   diacylglyceryl-N,N,N-trimethylhomoserine (18:1(9Z)/18:1(11Z)) + 2 Reduced ferredoxin + 2 H+ + O2 → diacylglyceryl-N,N,N-trimethylhomoserine (18:2(9Z,12Z)/18:1(11Z)) + 2 Oxidized ferredoxin + 2 H2O  (cytosol)
   Genes: (maker_Scaffold_1346-augustus-gene-0.80) or (maker_Scaffold_89-augustus-gene-0.152)

227. linoleate desaturase (18:3(9Z,12Z,15Z)/18:1(11Z)), EC 1.14.19.-
   diacylglyceryl-N,N,N-trimethylhomoserine (18:2(9Z,12Z)/18:1(11Z)) + 2 Reduced ferredoxin + 2 H+ + O2 → diacylglyceryl-N,N,N-trimethylhomoserine (18:3(9Z,12Z,15Z)/18:1(11Z)) + 2 Oxidized ferredoxin + 2 H2O  (cytosol)
   Genes: (maker_Scaffold_1346-augustus-gene-0.80) or (maker_Scaffold_89-augustus-gene-0.152)

228. 1,2-diacyl-sn-glycerol acylhydrolase (18:1(9Z)/18:1(11Z)), EC 3.1.1.3
   1,2-Diacyl-sn-glycerol (1-(9Z)-octadecenoyl,2-(11Z)-octadecenoyl, 18:1(9Z)/18:1(11Z)) + H2O → H+ + 1-monoacylglycerol (18:1(9Z)) + octadecenoate (18:1(11Z))  (cytosol)
   Genes: genemark_Scaffold_1035-abinit-gene-0.23
   KEGG R02687

229. 1-acylglycerol acylhydrolase (18:1(9Z)), EC 3.1.1.23
   H2O + 1-monoacylglycerol (18:1(9Z)) → Glycerol + H+ + octadecenoate (18:1(9Z))  (cytosol)
   Genes: genemark_Scaffold_335-abinit-gene-0.8
   KEGG R01351

230. diacylglycerol kinase (18:1(9Z)/18:1(11Z)), EC 2.7.1.107
   1,2-Diacyl-sn-glycerol (1-(9Z)-octadecenoyl,2-(11Z)-octadecenoyl, 18:1(9Z)/18:1(11Z)) + ATP → ADP + H+ + 1-(9Z)-octadecenoyl,2-(11Z)-octadecenoyl-sn-glycerol 3-phosphate  (cytosol)
   Genes: (maker_Scaffold_1614-snap-gene-0.26) or (maker_Scaffold_1527-augustus-gene-0.24)
   KEGG R02240

231. phosphatidate phosphatase (18:1(9Z)/18:1(11Z)), EC 3.1.3.4
   H2O + 1-(9Z)-octadecenoyl,2-(11Z)-octadecenoyl-sn-glycerol 3-phosphate → 1,2-Diacyl-sn-glycerol (1-(9Z)-octadecenoyl,2-(11Z)-octadecenoyl, 18:1(9Z)/18:1(11Z)) + Phosphate  (cytosol)
   Genes: (maker_Scaffold_1521-augustus-gene-0.24) or (maker_Scaffold_1571-augustus-gene-0.57)
   KEGG R02239

232. phospholipid: diacylglycerol acyltransferase (16:0), EC 2.3.1.158
   1,2-Diacyl-sn-glycerol (1-(9Z)-octadecenoyl,2-(11Z)-octadecenoyl, 18:1(9Z)/18:1(11Z)) + 1-(11Z)-octadecenoyl,2-hexadecanoyl-sn-glycerol 3-phosphate → 1-octadec-11-enoyl-sn-glycerol 3-phosphate + Triacylglycerol (18:1(9Z)/18:1(11Z)/16:0)  (cytosol)
   Genes: maker_Scaffold_112-augustus-gene-0.87
   KEGG R05333

233. phospholipid: diacylglycerol acyltransferase (16:0), EC 2.3.1.158
   1,2-Diacyl-sn-glycerol (1-(9Z)-octadecenoyl,2-(11Z)-octadecenoyl, 18:1(9Z)/18:1(11Z)) + 1-(9Z)-octadecenoyl,2-hexadecanoyl-sn-glycerol 3-phosphate → 1-octadec-9-enoyl-sn-glycerol 3-phosphate + Triacylglycerol (18:1(9Z)/18:1(11Z)/16:0)  (cytosol)
   Genes: maker_Scaffold_112-augustus-gene-0.87
   KEGG R05333

234. 1-octadec-9-enoyl-sn-glycerol 3-phosphateO-acyltransferase (n-C16:0) (CoA substrate), EC 2.3.1.51
   1-octadec-9-enoyl-sn-glycerol 3-phosphate + Palmitoyl-CoA (n-C16:0CoA) → CoA + 1-(9Z)-octadecenoyl,2-hexadecanoyl-sn-glycerol 3-phosphate  (cytosol)
   Genes: maker_Scaffold_3256-snap-gene-0.9
   KEGG R02241

235. phospholipid: diacylglycerol acyltransferase (16:0), EC 2.3.1.158
   1,2-Diacyl-sn-glycerol (1-hexadecanoyl,2-(11Z)-octadecenoyl, 16:0/18:1(11Z)) + 1-(9Z)-octadecenoyl,2-hexadecanoyl-sn-glycerol 3-phosphate → 1-octadec-9-enoyl-sn-glycerol 3-phosphate + Triacylglycerol (16:0/18:1(11Z)/16:0)  (cytosol)
   Genes: maker_Scaffold_112-augustus-gene-0.87
   KEGG R05333

236. 1-octadec-9-enoyl-sn-glycerol 3-phosphateO-acyltransferase ((11Z)-C18:1) (CoA substrate), EC 2.3.1.51
   1-octadec-9-enoyl-sn-glycerol 3-phosphate + (11Z)-octadecenoyl-coa → CoA + 1-(9Z)-octadecenoyl,2-(11Z)-octadecenoyl-sn-glycerol 3-phosphate  (cytosol)
   Genes: maker_Scaffold_3256-snap-gene-0.9
   KEGG R02241

237. phospholipid: diacylglycerol acyltransferase (18:1(11Z)), EC 2.3.1.158
   1,2-Diacyl-sn-glycerol (1-hexadecanoyl,2-(11Z)-octadecenoyl, 16:0/18:1(11Z)) + 1-(9Z)-octadecenoyl,2-(11Z)-octadecenoyl-sn-glycerol 3-phosphate → 1-octadec-9-enoyl-sn-glycerol 3-phosphate + Triacylglycerol (16:0/18:1(11Z)/18:1(11Z))  (cytosol)
   Genes: maker_Scaffold_112-augustus-gene-0.87
   KEGG R05333

238. 1-octadec-9-enoyl-sn-glycerol 3-phosphateO-acyltransferase ((9Z)-C18:1) (CoA substrate), EC 2.3.1.51
   1-octadec-9-enoyl-sn-glycerol 3-phosphate + (9Z)-octadecenoyl-coa → CoA + 1,2-di-(9Z)-octadecenoyl-sn-glycerol 3-phosphate  (cytosol)
   Genes: maker_Scaffold_3256-snap-gene-0.9
   KEGG R02241

239. phosphatidate phosphatase (18:1(9Z)/18:1(9Z)), EC 3.1.3.4
   H2O + 1,2-di-(9Z)-octadecenoyl-sn-glycerol 3-phosphate → 1,2-Diacyl-sn-glycerol (1,2-di-(9Z)-octadecenoyl, 18:1(9Z)/18:1(9Z)) + Phosphate  (cytosol)
   Genes: (maker_Scaffold_1521-augustus-gene-0.24) or (maker_Scaffold_1571-augustus-gene-0.57)
   KEGG R02239

240. acyl-CoA: diacylglycerol acyltransferase (16:0), EC 2.3.1.20
   1,2-Diacyl-sn-glycerol (1,2-di-(9Z)-octadecenoyl, 18:1(9Z)/18:1(9Z)) + Palmitoyl-CoA (n-C16:0CoA) → CoA + Triacylglycerol (18:1(9Z)/18:1(9Z)/16:0)  (cytosol)
   Genes: genemark_Scaffold_211-abinit-gene-0.14
   KEGG R02251

241. triacylglycerol acylhydrolase (18:1(9Z)/18:1(9Z)/16:0), EC 3.1.1.3
   H2O + Triacylglycerol (18:1(9Z)/18:1(9Z)/16:0) → 1,2-Diacyl-sn-glycerol (1,2-di-(9Z)-octadecenoyl, 18:1(9Z)/18:1(9Z)) + H+ + Hexadecanoate (n-C16:0)  (cytosol)
   Genes: (maker_Scaffold_256-augustus-gene-0.43) or (maker_Scaffold_327-snap-gene-0.105)
   KEGG R02250

242. acyl-CoA: diacylglycerol acyltransferase (18:0), EC 2.3.1.20
   1,2-Diacyl-sn-glycerol (1,2-di-(9Z)-octadecenoyl, 18:1(9Z)/18:1(9Z)) + octadecanoyl-coa → CoA + Triacylglycerol (18:1(9Z)/18:1(9Z)/18:0)  (cytosol)
   Genes: genemark_Scaffold_211-abinit-gene-0.14
   KEGG R02251

243. triacylglycerol acylhydrolase (18:1(9Z)/18:1(9Z)/18:0), EC 3.1.1.3
   H2O + Triacylglycerol (18:1(9Z)/18:1(9Z)/18:0) → 1,2-Diacyl-sn-glycerol (1,2-di-(9Z)-octadecenoyl, 18:1(9Z)/18:1(9Z)) + H+ + octadecanoate (n-C18:0)  (cytosol)
   Genes: (maker_Scaffold_256-augustus-gene-0.43) or (maker_Scaffold_327-snap-gene-0.105)
   KEGG R02250

244. acyl-CoA: diacylglycerol acyltransferase (18:1(11Z)), EC 2.3.1.20
   1,2-Diacyl-sn-glycerol (1,2-di-(9Z)-octadecenoyl, 18:1(9Z)/18:1(9Z)) + (11Z)-octadecenoyl-coa → CoA + Triacylglycerol (18:1(9Z)/18:1(9Z)/18:1(11Z))  (cytosol)
   Genes: genemark_Scaffold_211-abinit-gene-0.14
   KEGG R02251

245. triacylglycerol acylhydrolase (18:1(9Z)/18:1(9Z)/18:1(11Z)), EC 3.1.1.3
   H2O + Triacylglycerol (18:1(9Z)/18:1(9Z)/18:1(11Z)) → 1,2-Diacyl-sn-glycerol (1,2-di-(9Z)-octadecenoyl, 18:1(9Z)/18:1(9Z)) + H+ + octadecenoate (18:1(11Z))  (cytosol)
   Genes: (maker_Scaffold_256-augustus-gene-0.43) or (maker_Scaffold_327-snap-gene-0.105)
   KEGG R02250

246. acyl-CoA: diacylglycerol acyltransferase (18:1(9Z)), EC 2.3.1.20
   1,2-Diacyl-sn-glycerol (1,2-di-(9Z)-octadecenoyl, 18:1(9Z)/18:1(9Z)) + (9Z)-octadecenoyl-coa → CoA + Triacylglycerol (18:1(9Z)/18:1(9Z)/18:1(9Z))  (cytosol)
   Genes: genemark_Scaffold_211-abinit-gene-0.14
   KEGG R02251

247. triacylglycerol acylhydrolase (18:1(9Z)/18:1(9Z)/18:1(9Z)), EC 3.1.1.3
   H2O + Triacylglycerol (18:1(9Z)/18:1(9Z)/18:1(9Z)) → 1,2-Diacyl-sn-glycerol (1,2-di-(9Z)-octadecenoyl, 18:1(9Z)/18:1(9Z)) + H+ + octadecenoate (18:1(9Z))  (cytosol)
   Genes: (maker_Scaffold_256-augustus-gene-0.43) or (maker_Scaffold_327-snap-gene-0.105)
   KEGG R02250

248. acyl-CoA: diacylglycerol acyltransferase (18:3(5Z,9Z,12Z)), EC 2.3.1.20
   1,2-Diacyl-sn-glycerol (1,2-di-(9Z)-octadecenoyl, 18:1(9Z)/18:1(9Z)) + pinolenyl-coa → CoA + Triacylglycerol (18:1(9Z)/18:1(9Z)/18:3(5Z,9Z,12Z))  (cytosol)
   Genes: genemark_Scaffold_211-abinit-gene-0.14
   KEGG R02251

249. triacylglycerol acylhydrolase (18:1(9Z)/18:1(9Z)/18:3(5Z,9Z,12Z)), EC 3.1.1.3
   H2O + Triacylglycerol (18:1(9Z)/18:1(9Z)/18:3(5Z,9Z,12Z)) → 1,2-Diacyl-sn-glycerol (1,2-di-(9Z)-octadecenoyl, 18:1(9Z)/18:1(9Z)) + H+ + pinolenic acid (18:3(5Z,9Z,12Z))  (cytosol)
   Genes: (maker_Scaffold_256-augustus-gene-0.43) or (maker_Scaffold_327-snap-gene-0.105)
   KEGG R02250

250. acyl-CoA: diacylglycerol acyltransferase (18:4(5Z,9Z,12Z,15Z)), EC 2.3.1.20
   1,2-Diacyl-sn-glycerol (1,2-di-(9Z)-octadecenoyl, 18:1(9Z)/18:1(9Z)) + coniferonyl-coa → CoA + Triacylglycerol (18:1(9Z)/18:1(9Z)/18:4(5Z,9Z,12Z,15Z))  (cytosol)
   Genes: genemark_Scaffold_211-abinit-gene-0.14
   KEGG R02251

251. triacylglycerol acylhydrolase (18:1(9Z)/18:1(9Z)/18:4(5Z,9Z,12Z,15Z)), EC 3.1.1.3
   H2O + Triacylglycerol (18:1(9Z)/18:1(9Z)/18:4(5Z,9Z,12Z,15Z)) → 1,2-Diacyl-sn-glycerol (1,2-di-(9Z)-octadecenoyl, 18:1(9Z)/18:1(9Z)) + coniferonic acid (18:4(5Z,9Z,12Z,15Z))  (cytosol)
   Genes: (maker_Scaffold_256-augustus-gene-0.43) or (maker_Scaffold_327-snap-gene-0.105)
   KEGG R02250

252. betaine lipid synthase (3-amino-3-carboxypropyltransferase) (18:1(9Z)/18:1(9Z))
   1,2-Diacyl-sn-glycerol (1,2-di-(9Z)-octadecenoyl, 18:1(9Z)/18:1(9Z)) + S-Adenosyl-L-methionine → 5-Methylthioadenosine + diacylglycerolhomoserine (18:1(9Z)/18:1(9Z)) + H+  (cytosol)
   Genes: augustus_masked_Scaffold_79-abinit-gene-0.2

253. betaine lipid synthase (trimethylase) (18:1(9Z)/18:1(9Z))
   3 S-Adenosyl-L-methionine + diacylglycerolhomoserine (18:1(9Z)/18:1(9Z)) → 3 S-Adenosyl-L-homocysteine + diacylglyceryl-N,N,N-trimethylhomoserine (18:1(9Z)/18:1(9Z)) + 3 H+  (cytosol)
   Genes: augustus_masked_Scaffold_79-abinit-gene-0.2

254. oleate desaturase (18:1(9Z)/18:2(9Z,12Z)) (DGTS), EC 1.14.19.-
   diacylglyceryl-N,N,N-trimethylhomoserine (18:1(9Z)/18:1(9Z)) + 2 Reduced ferredoxin + 2 H+ + O2 → diacylglyceryl-N,N,N-trimethylhomoserine (18:1(9Z)/18:2(9Z,12Z)) + 2 Oxidized ferredoxin + 2 H2O  (cytosol)
   Genes: (maker_Scaffold_1346-augustus-gene-0.80) or (maker_Scaffold_89-augustus-gene-0.152)

255. delta5 desaturase (18:1(9Z)/18:3(5Z,9Z,12Z)) (DGTS), EC 1.14.19.-
   diacylglyceryl-N,N,N-trimethylhomoserine (18:1(9Z)/18:2(9Z,12Z)) + 2 Reduced ferredoxin + 2 H+ + O2 → diacylglyceryl-N,N,N-trimethylhomoserine (18:1(9Z)/18:3(5Z,9Z,12Z)) + 2 Oxidized ferredoxin + 2 H2O  (cytosol)
   Genes: (maker_Scaffold_1346-augustus-gene-0.80) or (maker_Scaffold_89-augustus-gene-0.152)

256. linoleate desaturase (18:1(9Z)/18:4(5Z,9Z,12Z,15Z)) (DGTS), EC 1.14.19.-
   diacylglyceryl-N,N,N-trimethylhomoserine (18:1(9Z)/18:3(5Z,9Z,12Z)) + 2 Reduced ferredoxin + 2 H+ + O2 → diacylglyceryl-N,N,N-trimethylhomoserine (18:1(9Z)/18:4(5Z,9Z,12Z,15Z)) + 2 Oxidized ferredoxin + 2 H2O  (cytosol)
   Genes: (maker_Scaffold_1346-augustus-gene-0.80) or (maker_Scaffold_89-augustus-gene-0.152)

257. linoleate desaturase (18:2(9Z,12Z)/18:4(5Z,9Z,12Z,15Z)), EC 1.14.19.-
   diacylglyceryl-N,N,N-trimethylhomoserine (18:1(9Z)/18:4(5Z,9Z,12Z,15Z)) + 2 Reduced ferredoxin + 2 H+ + O2 → diacylglyceryl-N,N,N-trimethylhomoserine (18:2(9Z,12Z)/18:4(5Z,9Z,12Z,15Z)) + 2 Oxidized ferredoxin + 2 H2O  (cytosol)
   Genes: (maker_Scaffold_1346-augustus-gene-0.80) or (maker_Scaffold_89-augustus-gene-0.152)

258. linoleate desaturase (18:3(9Z,12Z,15Z)/18:4(5Z,9Z,12Z,15Z)), EC 1.14.19.-
   diacylglyceryl-N,N,N-trimethylhomoserine (18:2(9Z,12Z)/18:4(5Z,9Z,12Z,15Z)) + 2 Reduced ferredoxin + 2 H+ + O2 → diacylglyceryl-N,N,N-trimethylhomoserine (18:3(9Z,12Z,15Z)/18:4(5Z,9Z,12Z,15Z)) + 2 Oxidized ferredoxin + 2 H2O  (cytosol)
   Genes: (maker_Scaffold_1346-augustus-gene-0.80) or (maker_Scaffold_89-augustus-gene-0.152)

259. oleate desaturase (18:2(9Z,12Z)/18:3(5Z,9Z,12Z)) (DGTS), EC 1.14.19.-
   diacylglyceryl-N,N,N-trimethylhomoserine (18:1(9Z)/18:3(5Z,9Z,12Z)) + 2 Reduced ferredoxin + 2 H+ + O2 → diacylglyceryl-N,N,N-trimethylhomoserine (18:2(9Z,12Z)/18:3(5Z,9Z,12Z)) + 2 Oxidized ferredoxin + 2 H2O  (cytosol)
   Genes: (maker_Scaffold_1346-augustus-gene-0.80) or (maker_Scaffold_89-augustus-gene-0.152)

260. oleate desaturase (18:2(9Z,12Z)/18:4(5Z,9Z,12Z,15Z)), EC 1.14.19.-
   diacylglyceryl-N,N,N-trimethylhomoserine (18:2(9Z,12Z)/18:3(5Z,9Z,12Z)) + 2 Reduced ferredoxin + 2 H+ + O2 → diacylglyceryl-N,N,N-trimethylhomoserine (18:2(9Z,12Z)/18:4(5Z,9Z,12Z,15Z)) + 2 Oxidized ferredoxin + 2 H2O  (cytosol)
   Genes: (maker_Scaffold_1346-augustus-gene-0.80) or (maker_Scaffold_89-augustus-gene-0.152)

261. linoleate desaturase (18:3(9Z,12Z,15Z)/18:3(5Z,9Z,12Z)), EC 1.14.19.-
   diacylglyceryl-N,N,N-trimethylhomoserine (18:2(9Z,12Z)/18:3(5Z,9Z,12Z)) + 2 Reduced ferredoxin + 2 H+ + O2 → diacylglyceryl-N,N,N-trimethylhomoserine (18:3(9Z,12Z,15Z)/18:3(5Z,9Z,12Z)) + 2 Oxidized ferredoxin + 2 H2O  (cytosol)
   Genes: (maker_Scaffold_1346-augustus-gene-0.80) or (maker_Scaffold_89-augustus-gene-0.152)

262. linoleate desaturase (18:3(9Z,12Z,15Z)/18:4(5Z,9Z,12Z,15Z)), EC 1.14.19.-
   diacylglyceryl-N,N,N-trimethylhomoserine (18:3(9Z,12Z,15Z)/18:3(5Z,9Z,12Z)) + 2 Reduced ferredoxin + 2 H+ + O2 → diacylglyceryl-N,N,N-trimethylhomoserine (18:3(9Z,12Z,15Z)/18:4(5Z,9Z,12Z,15Z)) + 2 Oxidized ferredoxin + 2 H2O  (cytosol)
   Genes: (maker_Scaffold_1346-augustus-gene-0.80) or (maker_Scaffold_89-augustus-gene-0.152)

263. oleate desaturase (18:2(9Z,12Z)/18:2(9Z,12Z)), EC 1.14.19.-
   diacylglyceryl-N,N,N-trimethylhomoserine (18:1(9Z)/18:2(9Z,12Z)) + 2 Reduced ferredoxin + 2 H+ + O2 → diacylglyceryl-N,N,N-trimethylhomoserine (18:2(9Z,12Z)/18:2(9Z,12Z)) + 2 Oxidized ferredoxin + 2 H2O  (cytosol)
   Genes: (maker_Scaffold_1346-augustus-gene-0.80) or (maker_Scaffold_89-augustus-gene-0.152)

264. delta5 desaturase (18:2(9Z,12Z)/18:3(5Z,9Z,12Z)), EC 1.14.19.-
   diacylglyceryl-N,N,N-trimethylhomoserine (18:2(9Z,12Z)/18:2(9Z,12Z)) + 2 Reduced ferredoxin + 2 H+ + O2 → diacylglyceryl-N,N,N-trimethylhomoserine (18:2(9Z,12Z)/18:3(5Z,9Z,12Z)) + 2 Oxidized ferredoxin + 2 H2O  (cytosol)
   Genes: (maker_Scaffold_1346-augustus-gene-0.80) or (maker_Scaffold_89-augustus-gene-0.152)

265. oleate desaturase (18:2(9Z,12Z)/18:1(9Z)), EC 1.14.19.-
   diacylglyceryl-N,N,N-trimethylhomoserine (18:1(9Z)/18:1(9Z)) + 2 Reduced ferredoxin + 2 H+ + O2 → diacylglyceryl-N,N,N-trimethylhomoserine (18:2(9Z,12Z)/18:1(9Z)) + 2 Oxidized ferredoxin + 2 H2O  (cytosol)
   Genes: (maker_Scaffold_1346-augustus-gene-0.80) or (maker_Scaffold_89-augustus-gene-0.152)

266. oleate desaturase (18:2(9Z,12Z)/18:2(9Z,12Z)), EC 1.14.19.-
   diacylglyceryl-N,N,N-trimethylhomoserine (18:2(9Z,12Z)/18:1(9Z)) + 2 Reduced ferredoxin + 2 H+ + O2 → diacylglyceryl-N,N,N-trimethylhomoserine (18:2(9Z,12Z)/18:2(9Z,12Z)) + 2 Oxidized ferredoxin + 2 H2O  (cytosol)
   Genes: (maker_Scaffold_1346-augustus-gene-0.80) or (maker_Scaffold_89-augustus-gene-0.152)

267. linoleate desaturase (18:3(9Z,12Z,15Z)/18:1(9Z)), EC 1.14.19.-
   diacylglyceryl-N,N,N-trimethylhomoserine (18:2(9Z,12Z)/18:1(9Z)) + 2 Reduced ferredoxin + 2 H+ + O2 → diacylglyceryl-N,N,N-trimethylhomoserine (18:3(9Z,12Z,15Z)/18:1(9Z)) + 2 Oxidized ferredoxin + 2 H2O  (cytosol)
   Genes: (maker_Scaffold_1346-augustus-gene-0.80) or (maker_Scaffold_89-augustus-gene-0.152)

268. 1,2-diacyl-sn-glycerol acylhydrolase (18:1(9Z)/18:1(9Z)), EC 3.1.1.3
   1,2-Diacyl-sn-glycerol (1,2-di-(9Z)-octadecenoyl, 18:1(9Z)/18:1(9Z)) + H2O → H+ + 1-monoacylglycerol (18:1(9Z)) + octadecenoate (18:1(9Z))  (cytosol)
   Genes: genemark_Scaffold_1035-abinit-gene-0.23
   KEGG R02687

269. diacylglycerol kinase (18:1(9Z)/18:1(9Z)), EC 2.7.1.107
   1,2-Diacyl-sn-glycerol (1,2-di-(9Z)-octadecenoyl, 18:1(9Z)/18:1(9Z)) + ATP → ADP + H+ + 1,2-di-(9Z)-octadecenoyl-sn-glycerol 3-phosphate  (cytosol)
   Genes: (maker_Scaffold_1614-snap-gene-0.26) or (maker_Scaffold_1527-augustus-gene-0.24)
   KEGG R02240

Subsystem: Glycerolipid metabolism